Retinol metabolism in Lacticaseibacillus paracasei subsp. paracasei Lpp41
Subsystem of Lactobacillus paracasei subsp. paracasei Lpp41 (Tjmoutinho/Lactobacillus), a genome-scale metabolic model of Lacticaseibacillus paracasei subsp. paracasei Lpp41. It holds 4 reactions and 4 genes.
The model file names no subsystems; reactions are grouped by the subsystem or pathway that their identifiers have in BiGG, VMH, KEGG or MetaCyc, so a group may be only a fragment of its pathway.

1. Palmitoyl-CoA:retinol O-acyltransferase, EC 2.3.1.76
   Palmitoyl-CoA + Retinol ⇌ CoA + Retinol palmitate  (cytosol)
   Genes: 1256208_._3_._peg_._2519

2. Acyl-CoA:retinol O-acyltransferase, EC 2.3.1.76
   Retinol + Acyl-CoA ⇌ CoA + H+ + Retinyl ester  (cytosol)
   Genes: 1256208_._3_._peg_._2519

3. Retinol:NAD+ oxidoreductase, EC 1.1.1.1, 1.1.1.105
   NAD + Retinol ⇌ NADH + H+ + Retinal  (cytosol)
   Genes: 1256208_._3_._peg_._1282 or 1256208_._3_._peg_._1731 or 1256208_._3_._peg_._773

4. Palmitoyl-CoA:retinol O-acyltransferase, EC 2.3.1.76
   Palmitoyl-CoA + 11-cis-Retinol ⇌ CoA + 11-cis-Retinyl palmitate  (cytosol)
   Genes: 1256208_._3_._peg_._2519

Genes: 1256208_._3_._peg_._2519, 1256208_._3_._peg_._1282, 1256208_._3_._peg_._1731, 1256208_._3_._peg_._773